A KEGG organism pathway
Organism: Paenarthrobacter ilicis (Prokaryotes > Bacteria > Actinomycetota > Paenarthrobacter)
The steps and any description are KEGG's general ones. This genome's genes are matched to them by orthology.
Only part of this genome's gene assignments is listed here.

Reactions
- Pyruvate => (S)-2-Acetolactate. (S)-2-Acetolactate + CO2 <=> 2 Pyruvate (R00226, EC 2.2.1.6). Catalysed by acetolactate synthase I/III small subunit: ilvN (GMCHHGAN_002243).
- 2-Oxobutanoate => (S)-2-Aceto-2-hydroxybutanoate. Pyruvate + 2-Oxobutanoate <=> (S)-2-Aceto-2-hydroxybutanoate + CO2 (R08648, EC 2.2.1.6). Catalysed by acetolactate synthase I/III small subunit: ilvN.
- N-Acetyl-L-glutamate => N-Acetyl-L-glutamate 5-phosphate. ATP + N-Acetyl-L-glutamate <=> ADP + N-Acetyl-L-glutamate 5-phosphate (R02649, EC 2.7.2.8). Catalysed by acetylglutamate kinase: argB (GMCHHGAN_001418).
- N-Acetyl-L-glutamate 5-phosphate => N-Acetyl-L-glutamate 5-semialdehyde. N-Acetyl-L-glutamate 5-semialdehyde + Orthophosphate + NADP+ <=> N-Acetyl-L-glutamate 5-phosphate + NADPH + H+ (R03443, EC 1.2.1.38). Catalysed by N-acetyl-gamma-glutamyl-phosphate reductase: argC (GMCHHGAN_001416).
- (R)-2-Methylmalate => 2-Methylmaleate. (R)-2-Methylmalate <=> 2-Methylmaleate + H2O (R03896, EC 4.2.1.35). Catalysed by 3-isopropylmalate/(R)-2-methylmalate dehydratase small subunit: leuD (GMCHHGAN_002220).
- 2-Methylmaleate => D-erythro-3-Methylmalate. 2-Methylmaleate + H2O <=> D-erythro-3-Methylmalate (R03898, EC 4.2.1.35). Catalysed by 3-isopropylmalate/(R)-2-methylmalate dehydratase small subunit: leuD.
- alpha-Isopropylmalate => 2-Isopropylmaleate. alpha-Isopropylmalate <=> 2-Isopropylmaleate + H2O (R03968, EC 4.2.1.33). Catalysed by 3-isopropylmalate/(R)-2-methylmalate dehydratase small subunit: leuD.
- 2-Isopropylmaleate => (2R,3S)-3-Isopropylmalate. (2R,3S)-3-Isopropylmalate <=> 2-Isopropylmaleate + H2O (R04001, EC 4.2.1.33). Catalysed by 3-isopropylmalate/(R)-2-methylmalate dehydratase small subunit: leuD.
- 4-Phospho-L-aspartate => L-Aspartate 4-semialdehyde. L-Aspartate 4-semialdehyde + Orthophosphate + NADP+ <=> 4-Phospho-L-aspartate + NADPH + H+ (R02291, EC 1.2.1.11). Catalysed by aspartate-semialdehyde dehydrogenase: asd (GMCHHGAN_002727).
- 2-Oxoglutarate => Succinyl-CoA. 2-Oxoglutarate + CoA + NAD+ <=> Succinyl-CoA + CO2 + NADH + H+ (R08549, EC 1.2.1.105). Catalysed by dihydrolipoyl dehydrogenase: lpdA (GMCHHGAN_001576).
- 2-Oxoadipate => Glutaryl-CoA. 2-Oxoadipate + CoA + NAD+ <=> Glutaryl-CoA + CO2 + NADH + H+ (R01933, EC 1.2.1.-). Catalysed by dihydrolipoyl dehydrogenase: lpdA.
- Pyruvate => Acetyl-CoA. Pyruvate + CoA + NAD+ <=> Acetyl-CoA + CO2 + NADH + H+ (R00209, EC 1.2.1.104). Catalysed by dihydrolipoyl dehydrogenase: lpdA.
- 3-Methyl-2-oxobutanoic acid => 2-Methylpropanoyl-CoA. 3-Methyl-2-oxobutanoic acid + CoA + NAD+ <=> 2-Methylpropanoyl-CoA + CO2 + NADH + H+ (R01210, EC 1.2.1.25). Catalysed by dihydrolipoyl dehydrogenase: lpdA.
- (S)-3-Methyl-2-oxopentanoic acid => (S)-2-Methylbutanoyl-CoA. (S)-3-Methyl-2-oxopentanoic acid + CoA + NAD+ <=> (S)-2-Methylbutanoyl-CoA + CO2 + NADH + H+ (R03171, EC 1.2.1.25). Catalysed by dihydrolipoyl dehydrogenase: lpdA.
- alpha-Isopropylmalate => (2R,3S)-3-Isopropylmalate. (2R,3S)-3-Isopropylmalate <=> alpha-Isopropylmalate (R10170, EC 4.2.1.33). Catalysed by 3-isopropylmalate/(R)-2-methylmalate dehydratase small subunit: leuD.
- 4-Methyl-2-oxopentanoate => 3-Methylbutanoyl-CoA. 4-Methyl-2-oxopentanoate + CoA + NAD+ <=> 3-Methylbutanoyl-CoA + CO2 + NADH + H+ (R01651, EC 1.2.1.25). Catalysed by dihydrolipoyl dehydrogenase: lpdA.

This pathway is 2-Oxocarboxylic acid metabolism - Paenarthrobacter ilicis.
KEGG pathway pil01210
Class: Pathway map

2-Oxocarboxylic acids, also called 2-oxo acids and alpha-keto acids, are the most elementary set of metabolites that includes pyruvate (2-oxopropanoate), 2-oxobutanoate, oxaloacetate (2-oxosuccinate) and 2-oxoglutarate. This diagram illustrates the architecture of chain extension and modification reaction modules for 2-oxocarboxylic acids. The chain extension module RM001 is a tricarboxylic pathway where acetyl-CoA derived carbon is used to extend the chain length by one. The chain modification modules RM002 (including RM032) and RM033, together with a reductive amination step (RC00006 or RC00036), generate basic and branched-chain amino acids, respectively. The modification module RM030 is used in the biosynthesis of glucosinolates, a class of plant secondary metabolites, for conversion to oxime followed by addition of thio-glucose moiety. Furthermore, the chain extension from 2-oxoadipate to 2-oxosuberate is followed by coenzyme B biosynthesis in methonogenic archaea.
